Cardiolipin Biosynthesis CL(8:0/i-13:0/a-25:0/a-25:0) (PW587321)

Organism: Bos taurus
Category: Metabolic
Propagated by homology from PW384885

Reactions among these elements
1. Dihydroxyacetone phosphate + NADH => Glycerol 3-phosphate + NAD; catalyst: Glycerol-3-phosphate dehydrogenase [NAD(+)], cytoplasmic (GPD1)
2. Octanoyl-CoA + Glycerol 3-phosphate => Coenzyme A + LysoPA(8:0/0:0); catalyst: Glycerol-3-phosphate acyltransferase (GNPAT)
3. LysoPA(8:0/0:0) + Isotridecanoyl-CoA => Coenzyme A + PA(8:0/i-13:0); catalyst: 1-Acyl-sn-glycerol-3-phosphate acyltransferase epsilon

Proteins
Glycerol-3-phosphate dehydrogenase [NAD(+)], cytoplasmic (GPD1, Q5EA88); Glycerol-3-phosphate dehydrogenase [NAD(+)], cytoplasmic (GPD1, Q2HJE6); Phosphatidate cytidylyltransferase 2 (CDS2, A0JNC1); CDP-diacylglycerol--glycerol-3-phosphate 3-phosphatidyltransferase, mitochondrial (PGS1, Q2KJ28); Glycerol-3-phosphate acyltransferase; 1-Acyl-sn-glycerol-3-phosphate acyltransferase epsilon; Phosphatidylglycerophosphatase and protein-tyrosine phosphatase 1; Cardiolipin synthase

Genes in the diagram
GPAM, AGPAT4, PTPMT1, CRLS1

Metabolites
CDP-DG(a-25:0/a-25:0); Coenzyme A; Cytidine monophosphate; Cytidine triphosphate; Dihydroxyacetone phosphate; Glycerol 3-phosphate; Hydrogen Ion; Isotridecanoyl-CoA; LysoPA(8:0/0:0); NAD; NADH; Octanoyl-CoA; PA(8:0/i-13:0); PG(16:0/16:0); Phosphate; Pyrophosphate; Water

Description
Cardiolipin (CL) is an important component of the inner mitochondrial membrane where it constitutes about 20% of the total lipid composition. It is essential for the optimal function of numerous enzymes that are involved in mitochondrial energy metabolism (Wikipedia). Cardiolipin biosynthesis occurs mainly in the mitochondria, but there also exists an alternative synthesis route for CDP-diacylglycerol that takes place in the endoplasmic reticulum. This second route may supplement this pathway. All membrane-localized enzymes are coloured dark green in the image. First, dihydroxyacetone phosphate (or glycerone phosphate) from glycolysis is used by the cytosolic enzyme glycerol-3-phosphate dehydrogenase [NAD(+)] to synthesize sn-glycerol 3-phosphate. Second, the mitochondrial outer membrane enzyme glycerol-3-phosphate acyltransferase esterifies an acyl-group to the sn-1 position of sn-glycerol 3-phosphate to form 1-acyl-sn-glycerol 3-phosphate (lysophosphatidic acid or LPA). Third, the enzyme 1-acyl-sn-glycerol-3-phosphate acyltransferase converts LPA into phosphatidic acid (PA or 1,2-diacyl-sn-glycerol 3-phosphate) by esterifying an acyl-group to the sn-2 position of the glycerol backbone. PA is then transferred to the inner mitochondrial membrane to continue cardiolipin synthesis. Fourth, magnesium-dependent phosphatidate cytidylyltransferase catalyzes the conversion of PA into CDP-diacylglycerol. Fifth, CDP-diacylglycerol--glycerol-3-phosphate 3-phosphatidyltransferase synthesizes phosphatidylglycerophosphate (PGP). Sixth, phosphatidylglycerophosphatase and protein-tyrosine phosphatase dephosphorylates PGP to form phosphatidylglycerol (PG). Last, cardiolipin synthase catalyzes the synthesis of cardiolipin by transferring a phosphatidyl group from a second CDP-diacylglycerol to PG. It requires a divalent metal cation cofactor.